# Metabolic pathways - Marivita sp. tig00000067 (part 8 of 8)
KEGG pathway matg01100
Organism: Marivita sp. tig00000067 (Prokaryotes > Bacteria > Alphaproteobacteria > Marivita)
Genes are placed on KEGG's reference pathway by orthology. The organism may not use every step.

[Further reactions]
  Acyl-[acyl-carrier protein] <=> trans-2,3-Dehydroacyl-[acyl-carrier protein]. Acyl-[acyl-carrier protein] + NADP+ <=> trans-2,3-Dehydroacyl-[acyl-carrier protein] + NADPH + H+ (R01404, EC 1.3.1.10). Catalysed by enoyl-[acyl-carrier protein] reductase I: fabI, ACMVPR_21215.
  5-Methylcytosine <=> Thymine. 5-Methylcytosine + H2O <=> Thymine + Ammonia (R01411, EC 3.5.4.1). Catalysed by cytosine/creatinine deaminase: ACMVPR_11255.
  D-Xylose <=> D-Xylonolactone. D-Xylose + NAD+ <=> D-Xylonolactone + NADH + H+ (R01429, EC 1.1.1.175). Catalysed by D-xylose 1-dehydrogenase: ACMVPR_01550.
  D-Xylonate <=> 2-Dehydro-3-deoxy-D-xylonate. D-Xylonate <=> 2-Dehydro-3-deoxy-D-xylonate + H2O (R02429, EC 4.2.1.82). Catalysed by xylonate dehydratase: ACMVPR_00520.
  D-Xylose <=> D-Xylulose (R01432, EC 5.3.1.5). Catalysed by xylose isomerase: xylA.
  Cob(I)alamin <=> Cobamide coenzyme. ATP + Cob(I)alamin <=> Triphosphate + Cobamide coenzyme (R01492, EC 2.5.1.17). Catalysed by cob(I)alamin adenosyltransferase: ACMVPR_20820.
  Deoxycytidine <=> dCMP. dCMP + H2O <=> Deoxycytidine + Orthophosphate (R01664, EC 3.1.3.5, 3.1.3.89). Catalysed by 5'/3'-nucleotidase: surE; 5'-nucleotidase: ACMVPR_17645; 5'-nucleotidase / UDP-sugar diphosphatase: ACMVPR_12335.
  Pyridoxal <=> Pyridoxamine. Pyridoxamine + H2O + Oxygen <=> Pyridoxal + Ammonia + Hydrogen peroxide (R01710, EC 1.4.3.5). Catalysed by pyridoxamine 5'-phosphate oxidase: pdxH, ACMVPR_06845.
  Pyridoxal <=> Pyridoxine. Pyridoxine + Oxygen <=> Pyridoxal + Hydrogen peroxide (R01711, EC 1.4.3.5). Catalysed by pyridoxamine 5'-phosphate oxidase: pdxH, ACMVPR_06845.
  (R)-S-Lactoylglutathione <=> (R)-Lactate. (R)-S-Lactoylglutathione + H2O <=> Glutathione + (R)-Lactate (R01736, EC 3.1.2.6). Catalysed by hydroxyacylglutathione hydrolase: gloB (ACMVPR_19430).
  O-Acetyl-L-homoserine <=> L-Homoserine. Acetyl-CoA + L-Homoserine <=> CoA + O-Acetyl-L-homoserine (R01776, EC 2.3.1.31). Catalysed by homoserine O-acetyltransferase/O-succinyltransferase: ACMVPR_14960; homoserine O-succinyltransferase/O-acetyltransferase: ACMVPR_05000.
  D-Glucosamine <=> D-Glucosamine 6-phosphate. ATP + D-Glucosamine <=> ADP + D-Glucosamine 6-phosphate (R01961, EC 2.7.1.8). Catalysed by glucosamine kinase: ACMVPR_15245.
  O-Acetyl-L-homoserine <=> L-Homocysteine. O-Acetyl-L-homoserine + Thiosulfate + Thioredoxin + H+ <=> L-Homocysteine + Sulfite + Thioredoxin disulfide + Acetate (R02026). Catalysed by cystathionine gamma-synthase: ACMVPR_05755; O-acetylhomoserine (thiol)-lyase: ACMVPR_03760.
  Imidazole-4-acetaldehyde <=> Imidazole-4-acetate. Imidazole-4-acetaldehyde + NAD+ + H2O <=> Imidazole-4-acetate + NADH + H+ (R04065, EC 1.2.1.3). Catalysed by aldehyde dehydrogenase (NAD+): ACMVPR_02640, ACMVPR_15960, ACMVPR_18810, ACMVPR_19565.
  (S)-Lactaldehyde <=> (S)-Lactate. (S)-Lactaldehyde + NAD+ + H2O <=> (S)-Lactate + NADH + H+ (R01446, EC 1.2.1.22). Catalysed by lactaldehyde dehydrogenase / glycolaldehyde dehydrogenase: aldA.
  Nicotinamide-beta-riboside <=> Nicotinamide. Nicotinamide-beta-riboside + Orthophosphate <=> Nicotinamide + alpha-D-Ribose 1-phosphate (R02294, EC 2.4.2.1). Catalysed by purine-nucleoside phosphorylase: deoD.
  Nicotinamide-beta-riboside <=> Nicotinamide D-ribonucleotide. Nicotinamide D-ribonucleotide + H2O <=> Nicotinamide-beta-riboside + Orthophosphate (R02323, EC 3.1.3.5). Catalysed by 5'/3'-nucleotidase: surE; 5'-nucleotidase / UDP-sugar diphosphatase: ACMVPR_12335.
  Nicotinamide D-ribonucleotide <=> NAD+. NAD+ + H2O <=> AMP + Nicotinamide D-ribonucleotide (R00103, EC 3.6.1.22, 3.6.1.9). Catalysed by NAD+ diphosphatase: nudC; nucleoside triphosphate diphosphatase: mazG.
  Nicotinamide D-ribonucleotide <=> NAD+. ATP + Nicotinamide D-ribonucleotide <=> Diphosphate + NAD+ (R00137, EC 2.7.7.18). Catalysed by nicotinate-nucleotide adenylyltransferase: ACMVPR_12145.
  Nicotinamide D-ribonucleotide <=> Nicotinate D-ribonucleotide. Nicotinamide D-ribonucleotide + H2O <=> Nicotinate D-ribonucleotide + Ammonia (R02322, EC 3.5.1.42). Catalysed by nicotinamide-nucleotide amidase: ACMVPR_05085.
  L-Rhamnose <=> L-Rhamnulose (R02437, EC 5.3.1.14). Catalysed by L-rhamnose isomerase: ACMVPR_00605.
  Deoxycytidine <=> Deoxyuridine. Deoxycytidine + H2O <=> Deoxyuridine + Ammonia (R02485, EC 3.5.4.5). Catalysed by cytidine deaminase: ACMVPR_11965.
  Deoxyuridine <=> dUMP. ATP + Deoxyuridine <=> ADP + dUMP (R02099, EC 2.7.1.21). Catalysed by thymidine kinase: ACMVPR_20305.
  Deoxyuridine <=> dUMP. dUMP + H2O <=> Deoxyuridine + Orthophosphate (R02102, EC 3.1.3.5, 3.1.3.89). Catalysed by 5'/3'-nucleotidase: surE; 5'-nucleotidase: ACMVPR_17645; 5'-nucleotidase / UDP-sugar diphosphatase: ACMVPR_12335.
  Deoxyuridine <=> Uracil. Deoxyuridine + Orthophosphate <=> Uracil + 2-Deoxy-D-ribose 1-phosphate (R02484, EC 2.4.2.4, 2.4.2.1). Catalysed by thymidine phosphorylase: ACMVPR_11960; purine-nucleoside phosphorylase: deoD.
  (R)-Lactaldehyde <=> Methylglyoxal. (R)-Lactaldehyde + NAD+ <=> Methylglyoxal + NADH + H+ (R02527, EC 1.1.1.79). Catalysed by glyoxylate/hydroxypyruvate reductase: ACMVPR_20675.
  (R)-S-Lactoylglutathione <=> Methylglyoxal. (R)-S-Lactoylglutathione <=> Glutathione + Methylglyoxal (R02530, EC 4.4.1.5). Catalysed by lactoylglutathione lyase: ACMVPR_03025, ACMVPR_21855.
  beta-D-Fructose 6-phosphate <=> alpha-D-Glucose 6-phosphate. alpha-D-Glucose 6-phosphate <=> beta-D-Fructose 6-phosphate (R02740, EC 5.3.1.9). Catalysed by glucose-6-phosphate isomerase: pgi.
  2-Deoxy-D-ribose 1-phosphate <=> 2-Deoxy-D-ribose 5-phosphate (R02749, EC 5.4.2.7). Catalysed by phosphopentomutase: ACMVPR_11955.
  2-Deoxy-D-ribose 5-phosphate <=> D-Glyceraldehyde 3-phosphate. 2-Deoxy-D-ribose 5-phosphate <=> D-Glyceraldehyde 3-phosphate + Acetaldehyde (R01066, EC 4.1.2.4). Catalysed by deoxyribose-phosphate aldolase: deoC (ACMVPR_18800).
  2-Deoxy-D-ribose 5-phosphate <=> Deoxyribose. 2-Deoxy-D-ribose 5-phosphate + ADP <=> Deoxyribose + ATP (R02750, EC 2.7.1.15). Catalysed by ribokinase: ACMVPR_17405.
  3-Oxoacyl-[acyl-carrier protein] <=> (3R)-3-Hydroxyacyl-[acyl-carrier protein]. (3R)-3-Hydroxyacyl-[acyl-carrier protein] + NADP+ <=> 3-Oxoacyl-[acyl-carrier protein] + NADPH + H+ (R02767, EC 1.1.1.100). Catalysed by 3-oxoacyl-[acyl-carrier protein] reductase: ACMVPR_04390, fabG, ACMVPR_19560.
  (3R)-3-Hydroxyacyl-[acyl-carrier protein] <=> trans-2,3-Dehydroacyl-[acyl-carrier protein]. (3R)-3-Hydroxyacyl-[acyl-carrier protein] <=> trans-2,3-Dehydroacyl-[acyl-carrier protein] + H2O (R10208, EC 4.2.1.59). Catalysed by 3-hydroxyacyl-[acyl-carrier protein] dehydratase / trans-2-decenoyl-[acyl-carrier protein] isomerase: fabA; 3-hydroxyacyl-[acyl-carrier-protein] dehydratase: fabZ.
  UDP-N-acetylmuramoyl-L-alanine <=> UDP-N-acetylmuramoyl-L-alanyl-D-glutamate. ATP + UDP-N-acetylmuramoyl-L-alanine + D-Glutamate <=> ADP + Orthophosphate + UDP-N-acetylmuramoyl-L-alanyl-D-glutamate (R02783, EC 6.3.2.9). Catalysed by UDP-N-acetylmuramoylalanine--D-glutamate ligase: murD (ACMVPR_10910).
  UDP-N-acetylmuramoyl-L-alanyl-gamma-D-glutamyl-L-lysine <=> UDPMurNAc(oyl-L-Ala-D-gamma-Glu-L-Lys-D-Ala-D-Ala). ATP + UDP-N-acetylmuramoyl-L-alanyl-gamma-D-glutamyl-L-lysine + D-Alanyl-D-alanine <=> ADP + Orthophosphate + UDPMurNAc(oyl-L-Ala-D-gamma-Glu-L-Lys-D-Ala-D-Ala) (R04573, EC 6.3.2.10). Catalysed by UDP-N-acetylmuramoyl-tripeptide--D-alanyl-D-alanine ligase: ACMVPR_01785.
  UDPMurNAc(oyl-L-Ala-D-gamma-Glu-L-Lys-D-Ala-D-Ala) <=> MurAc(oyl-L-Ala-D-gamma-Glu-L-Lys-D-Ala-D-Ala)-diphospho-undecaprenol. UDPMurNAc(oyl-L-Ala-D-gamma-Glu-L-Lys-D-Ala-D-Ala) + di-trans,poly-cis-Undecaprenyl phosphate <=> UMP + MurAc(oyl-L-Ala-D-gamma-Glu-L-Lys-D-Ala-D-Ala)-diphospho-undecaprenol (R05629, EC 2.7.8.13). Catalysed by phospho-N-acetylmuramoyl-pentapeptide-transferase: mraY.
  MurAc(oyl-L-Ala-D-gamma-Glu-L-Lys-D-Ala-D-Ala)-diphospho-undecaprenol <=> Undecaprenyl-diphospho-N-acetylmuramoyl-(N-acetylglucosamine)-L-alanyl-gamma-D-glutamyl-L-lysyl-D-alanyl-D-alanine. MurAc(oyl-L-Ala-D-gamma-Glu-L-Lys-D-Ala-D-Ala)-diphospho-undecaprenol + UDP-N-acetyl-alpha-D-glucosamine <=> Undecaprenyl-diphospho-N-acetylmuramoyl-(N-acetylglucosamine)-L-alanyl-gamma-D-glutamyl-L-lysyl-D-alanyl-D-alanine + UDP (R05662, EC 2.4.1.227). Catalysed by UDP-N-acetylglucosamine--N-acetylmuramyl-(pentapeptide) pyrophosphoryl-undecaprenol N-acetylglucosamine transferase: ACMVPR_10880.
  XTP <=> Xanthosine 5'-phosphate. XTP + H2O <=> Xanthosine 5'-phosphate + Diphosphate (R02720, EC 3.6.1.66). Catalysed by XTP/dITP diphosphohydrolase: rdgB.
  Pantetheine <=> Pantetheine 4'-phosphate. ATP + Pantetheine <=> ADP + Pantetheine 4'-phosphate (R02971, EC 2.7.1.33). Catalysed by type III pantothenate kinase: ACMVPR_04355.
  Reduced coenzyme F420 <=> Coenzyme F420. Coenzyme F420 + Hydrogen <=> Reduced coenzyme F420 (R03025, EC 1.12.98.1). Catalysed by coenzyme F420 hydrogenase subunit beta: ACMVPR_01795.
  3-Mercaptolactate <=> Mercaptopyruvate. 3-Mercaptolactate + NAD+ <=> Mercaptopyruvate + NADH + H+ (R03104, EC 1.1.1.27). Catalysed by L-lactate dehydrogenase: ACMVPR_12400.
  UDP-N-acetylmuramoyl-L-alanine <=> UDP-N-acetylmuramate. ATP + UDP-N-acetylmuramate + L-Alanine <=> ADP + Orthophosphate + UDP-N-acetylmuramoyl-L-alanine (R03193, EC 6.3.2.8). Catalysed by UDP-N-acetylmuramate--alanine ligase: murC (ACMVPR_10875).
  O-Acetyl-L-homoserine <=> L-Cystathionine. O-Acetyl-L-homoserine + L-Cysteine <=> L-Cystathionine + Acetate (R03217, EC 2.5.1.48). Catalysed by cystathionine gamma-synthase: ACMVPR_05755.
  4-Trimethylammoniobutanal <=> 4-Trimethylammoniobutanoate. 4-Trimethylammoniobutanal + NAD+ + H2O <=> 4-Trimethylammoniobutanoate + NADH + H+ (R03283, EC 1.2.1.3). Catalysed by aldehyde dehydrogenase (NAD+): ACMVPR_02640, ACMVPR_15960, ACMVPR_18810, ACMVPR_19565.
  2-Carboxy-2,5-dihydro-5-oxofuran-2-acetate <=> 3-Carboxy-cis,cis-muconate (R03307, EC 5.5.1.2). Catalysed by 3-carboxy-cis,cis-muconate cycloisomerase: ACMVPR_10260.
  3-Carboxy-cis,cis-muconate <=> 3,4-Dihydroxybenzoate. 3,4-Dihydroxybenzoate + Oxygen <=> 3-Carboxy-cis,cis-muconate (R01631, EC 1.13.11.3). Catalysed by protocatechuate 3,4-dioxygenase, alpha subunit: pcaG (ACMVPR_10265); protocatechuate 3,4-dioxygenase, beta subunit: ACMVPR_09790, pcaH (ACMVPR_10270).
  2-Carboxy-2,5-dihydro-5-oxofuran-2-acetate <=> 2-Oxo-2,3-dihydrofuran-5-acetate. 2-Carboxy-2,5-dihydro-5-oxofuran-2-acetate <=> 2-Oxo-2,3-dihydrofuran-5-acetate + CO2 (R03470, EC 4.1.1.44). Catalysed by 4-carboxymuconolactone decarboxylase: ACMVPR_04315, ACMVPR_09780, ACMVPR_10005, pcaC (ACMVPR_10275).
  2',3'-Cyclic AMP <=> 3'-AMP. 2',3'-Cyclic AMP + H2O <=> 3'-AMP (R03537, EC 3.1.4.16). Catalysed by 2',3'-cyclic-nucleotide 2'-phosphodiesterase / 3'-nucleotidase: ACMVPR_07460; 2',3'-cyclic-nucleotide 2'-phosphodiesterase: ACMVPR_02205.
  3'-AMP <=> Adenosine. 3'-AMP + H2O <=> Adenosine + Orthophosphate (R01562, EC 3.1.3.6). Catalysed by 2',3'-cyclic-nucleotide 2'-phosphodiesterase / 3'-nucleotidase: ACMVPR_07460; 5'/3'-nucleotidase: surE.
  2',3'-Cyclic UMP <=> 3'-UMP. 2',3'-Cyclic UMP + H2O <=> 3'-UMP (R03538, EC 3.1.4.16). Catalysed by 2',3'-cyclic-nucleotide 2'-phosphodiesterase / 3'-nucleotidase: ACMVPR_07460; 2',3'-cyclic-nucleotide 2'-phosphodiesterase: ACMVPR_02205.
  3'-UMP <=> Uridine. 3'-UMP + H2O <=> Uridine + Orthophosphate (R01877, EC 3.1.3.6). Catalysed by 2',3'-cyclic-nucleotide 2'-phosphodiesterase / 3'-nucleotidase: ACMVPR_07460; 5'/3'-nucleotidase: surE.
  Cyanate <=> Carbamate. Cyanate + H+ + HCO3- <=> CO2 + Carbamate (R03546, EC 4.2.1.104). Catalysed by cyanate lyase: cynS (ACMVPR_10250).
  Carbamate <=> Carbamoyl phosphate. ATP + Carbamate <=> ADP + Carbamoyl phosphate (R01395, EC 2.7.2.2, 6.3.5.5). Catalysed by carbamate kinase: arcC; carbamoyl-phosphate synthase large subunit: carB; carbamoyl-phosphate synthase small subunit: carA.
  D-Allose 6-phosphate <=> D-Allulose 6-phosphate (R09030, EC 5.3.1.6). Catalysed by ribose 5-phosphate isomerase B: rpiB.
  L-Selenocysteine <=> L-Alanine + Hydrogen selenide. L-Selenocysteine + Reduced acceptor <=> Hydrogen selenide + L-Alanine + Acceptor (R03599, EC 4.4.1.16). Catalysed by cysteine desulfurase / selenocysteine lyase: ACMVPR_07245.
  Phylloquinone <=> Phylloquinol. Phylloquinone + NADH + H+ <=> Phylloquinol + NAD+ (R03816, EC 1.6.5.2). Catalysed by NAD(P)H dehydrogenase (quinone): ACMVPR_16405; NAD(P)H dehydrogenase (quinone): ACMVPR_12330; NAD(P)H dehydrogenase (quinone): ACMVPR_21600.
  Glutaminyl-tRNA <=> L-Glutamyl-tRNA(Gln). Glutaminyl-tRNA + L-Glutamate + Orthophosphate + ADP <=> L-Glutamyl-tRNA(Gln) + L-Glutamine + ATP + H2O (R03905, EC 6.3.5.7). Catalysed by aspartyl-tRNA(Asn)/glutamyl-tRNA(Gln) amidotransferase subunit A: gatA (ACMVPR_03795), ACMVPR_09305, ACMVPR_14205; aspartyl-tRNA(Asn)/glutamyl-tRNA(Gln) amidotransferase subunit B: gatB (ACMVPR_02440); aspartyl-tRNA(Asn)/glutamyl-tRNA(Gln) amidotransferase subunit C: gatC (ACMVPR_03790).
  2',3'-Cyclic CMP <=> 3'-CMP. 2',3'-Cyclic CMP + H2O <=> 3'-CMP (R03929, EC 3.1.4.16). Catalysed by 2',3'-cyclic-nucleotide 2'-phosphodiesterase / 3'-nucleotidase: ACMVPR_07460; 2',3'-cyclic-nucleotide 2'-phosphodiesterase: ACMVPR_02205.
  3'-CMP <=> Cytidine. 3'-CMP + H2O <=> Cytidine + Orthophosphate (R02370, EC 3.1.3.6). Catalysed by 2',3'-cyclic-nucleotide 2'-phosphodiesterase / 3'-nucleotidase: ACMVPR_07460; 5'/3'-nucleotidase: surE.
  3-Hydroxyisovaleryl-CoA <=> 3-Methylcrotonyl-CoA. 3-Hydroxyisovaleryl-CoA <=> 3-Methylcrotonyl-CoA + H2O (R04137, EC 4.2.1.17). Catalysed by 3-hydroxyacyl-CoA dehydrogenase / enoyl-CoA hydratase / 3-hydroxybutyryl-CoA epimerase: ACMVPR_11910.
  alpha-D-Galactosyl-(1->4)-beta-D-galactosyl-(1->4)-beta-D-glucosyl-(1<->1)-ceramide <=> Lactosylceramide. alpha-D-Galactosyl-(1->4)-beta-D-galactosyl-(1->4)-beta-D-glucosyl-(1<->1)-ceramide + H2O <=> D-Galactose + Lactosylceramide (R03618, EC 3.2.1.22). Catalysed by alpha-galactosidase: ACMVPR_06375.
  (2S,3S)-3-Hydroxy-2-methylbutanoyl-CoA <=> 2-Methylacetoacetyl-CoA. (2S,3S)-3-Hydroxy-2-methylbutanoyl-CoA + NAD+ <=> 2-Methylacetoacetyl-CoA + NADH + H+ (R04203, EC 1.1.1.35). Catalysed by 3-hydroxyacyl-CoA dehydrogenase / enoyl-CoA hydratase / 3-hydroxybutyryl-CoA epimerase: ACMVPR_11910.
  (2S,3S)-3-Hydroxy-2-methylbutanoyl-CoA <=> 2-Methylbut-2-enoyl-CoA. (2S,3S)-3-Hydroxy-2-methylbutanoyl-CoA <=> 2-Methylbut-2-enoyl-CoA + H2O (R04204, EC 4.2.1.17). Catalysed by 3-hydroxyacyl-CoA dehydrogenase / enoyl-CoA hydratase / 3-hydroxybutyryl-CoA epimerase: ACMVPR_11910.
  2-Methylbut-2-enoyl-CoA <=> (S)-2-Methylbutanoyl-CoA. (S)-2-Methylbutanoyl-CoA + Acceptor <=> 2-Methylbut-2-enoyl-CoA + Reduced acceptor (R03172, EC 1.3.8.7). Catalysed by acyl-CoA dehydrogenase: ACMVPR_06465, ACMVPR_08340, ACMVPR_09885, ACMVPR_16920.
  (1E)-4-Oxobut-1-ene-1,2,4-tricarboxylate <=> (1E,3E)-4-Hydroxybuta-1,3-diene-1,2,4-tricarboxylate (R07839, EC 5.3.2.8). Catalysed by 4-oxalomesaconate tautomerase: ACMVPR_11285.
  4-Carboxy-4-hydroxy-2-oxoadipate <=> (1E)-4-Oxobut-1-ene-1,2,4-tricarboxylate. 4-Carboxy-4-hydroxy-2-oxoadipate <=> (1E)-4-Oxobut-1-ene-1,2,4-tricarboxylate + H2O (R04478, EC 4.2.1.83). Catalysed by 4-oxalomesaconate hydratase: ACMVPR_11295.
  3-(3-Hydroxyphenyl)propanoic acid <=> 3-(2,3-Dihydroxyphenyl)propanoate. 3-(3-Hydroxyphenyl)propanoic acid + Oxygen + NADH + H+ <=> 3-(2,3-Dihydroxyphenyl)propanoate + H2O + NAD+ (R06786, EC 1.14.13.127). Catalysed by 3-(3-hydroxy-phenyl)propionate hydroxylase: ACMVPR_09920, ACMVPR_15590.
  Phenylpropanoate <=> cis-3-(Carboxy-ethyl)-3,5-cyclo-hexadiene-1,2-diol. Phenylpropanoate + Oxygen + NADH + H+ <=> cis-3-(Carboxy-ethyl)-3,5-cyclo-hexadiene-1,2-diol + NAD+ (R06782, EC 1.14.12.19). Catalysed by 3-phenylpropionate/trans-cinnamate dioxygenase ferredoxin reductase component: ACMVPR_18985; 3-phenylpropionate/trans-cinnamate dioxygenase ferredoxin component: ACMVPR_10195.
  5-Hydroxyindoleacetaldehyde <=> 5-Hydroxyindoleacetate. 5-Hydroxyindoleacetaldehyde + NAD+ + H2O <=> 5-Hydroxyindoleacetate + H+ + NADH (R04903, EC 1.2.1.3). Catalysed by aldehyde dehydrogenase (NAD+): ACMVPR_02640, ACMVPR_15960, ACMVPR_18810, ACMVPR_19565.
  5-Hydroxykynurenamine <=> 5-Hydroxykynurenine. 5-Hydroxykynurenamine + CO2 <=> 5-Hydroxykynurenine (R04909, EC 4.1.1.28). Catalysed by aromatic-L-amino-acid/L-tryptophan decarboxylase: ACMVPR_12525.
  L-Selenocysteine <=> L-Selenocystathionine. O-Phosphorylhomoserine + L-Selenocysteine <=> L-Selenocystathionine + Orthophosphate (R04944, EC 2.5.1.48). Catalysed by cystathionine gamma-synthase: ACMVPR_05755.
  L-Selenocystathionine <=> Selenohomocysteine. L-Selenocystathionine + H2O <=> Selenohomocysteine + Ammonia + Pyruvate (R04941, EC 4.4.1.13). Catalysed by cysteine-S-conjugate beta-lyase: ACMVPR_19915.
  Selenohomocysteine <=> L-Selenomethionine. Selenohomocysteine + 5-Methyltetrahydropteroyltri-L-glutamate <=> L-Selenomethionine + Tetrahydropteroyltri-L-glutamate (R09365, EC 2.1.1.13, 2.1.1.14). Catalysed by 5-methyltetrahydrofolate--homocysteine methyltransferase: ACMVPR_05410, bmt; 5-methyltetrahydropteroyltriglutamate--homocysteine methyltransferase: ACMVPR_01450.
  L-Selenomethionine <=> Selenomethionyl-tRNA(Met). ATP + L-Selenomethionine + tRNA(Met) <=> AMP + Diphosphate + Selenomethionyl-tRNA(Met) (R04773, EC 6.1.1.10). Catalysed by methionyl-tRNA synthetase: metG (ACMVPR_20895).
  L-Selenocysteine <=> L-Selenocystathionine. O-Succinyl-L-homoserine + L-Selenocysteine <=> L-Selenocystathionine + Succinate (R04946, EC 2.5.1.48). Catalysed by cystathionine gamma-synthase: ACMVPR_05755.
  2',3'-Cyclic GMP <=> Guanosine 3'-phosphate. 2',3'-Cyclic GMP + H2O <=> Guanosine 3'-phosphate (R05135, EC 3.1.4.16). Catalysed by 2',3'-cyclic-nucleotide 2'-phosphodiesterase / 3'-nucleotidase: ACMVPR_07460; 2',3'-cyclic-nucleotide 2'-phosphodiesterase: ACMVPR_02205.
  Guanosine 3'-phosphate <=> Guanosine. Guanosine 3'-phosphate + H2O <=> Guanosine + Orthophosphate (R02148, EC 3.1.3.6). Catalysed by 2',3'-cyclic-nucleotide 2'-phosphodiesterase / 3'-nucleotidase: ACMVPR_07460; 5'/3'-nucleotidase: surE.
  Ethanol <=> Acetaldehyde. Ethanol + 2 Ferricytochrome c <=> 2 Ferrocytochrome c + Acetaldehyde + 2 H+ (R05198, EC 1.1.2.8). Catalysed by alcohol dehydrogenase (cytochrome c): ACMVPR_06610.
  trans-3-Chloroacrylic acid <=> trans-3-Chloroallyl aldehyde. trans-3-Chloroallyl aldehyde + H2O <=> trans-3-Chloroacrylic acid + 2 H+ (R05237, EC 1.2.1.3). Catalysed by aldehyde dehydrogenase (NAD+): ACMVPR_02640, ACMVPR_15960, ACMVPR_18810, ACMVPR_19565.
  trans-3-Chloroallyl aldehyde <=> trans-3-Chloro-2-propene-1-ol. trans-3-Chloro-2-propene-1-ol + NAD+ <=> trans-3-Chloroallyl aldehyde + NADH + H+ (R05233, EC 1.1.1.1). Catalysed by S-(hydroxymethyl)glutathione dehydrogenase / alcohol dehydrogenase: ACMVPR_12270, ACMVPR_19655.
  cis-3-Chloroacrylic acid <=> cis-3-Chloroallyl aldehyde. cis-3-Chloroallyl aldehyde + H2O <=> cis-3-Chloroacrylic acid + 2 H+ (R05238, EC 1.2.1.3). Catalysed by aldehyde dehydrogenase (NAD+): ACMVPR_02640, ACMVPR_15960, ACMVPR_18810, ACMVPR_19565.
  cis-3-Chloroallyl aldehyde <=> cis-3-Chloro-2-propene-1-ol. cis-3-Chloro-2-propene-1-ol + NAD+ <=> cis-3-Chloroallyl aldehyde + NADH + H+ (R05234, EC 1.1.1.1). Catalysed by S-(hydroxymethyl)glutathione dehydrogenase / alcohol dehydrogenase: ACMVPR_12270, ACMVPR_19655.
  Chloroacetic acid <=> Chloroacetaldehyde. Chloroacetaldehyde + NAD+ + H2O <=> Chloroacetic acid + NADH + H+ (R05286, EC 1.2.1.3). Catalysed by aldehyde dehydrogenase (NAD+): ACMVPR_02640, ACMVPR_15960, ACMVPR_18810, ACMVPR_19565.
  Chloroacetaldehyde <=> 2-Chloroethanol. 2-Chloroethanol + 2 Ferricytochrome c <=> Chloroacetaldehyde + 2 Ferrocytochrome c + 2 H+ (R05285, EC 1.1.2.8). Catalysed by alcohol dehydrogenase (cytochrome c): ACMVPR_06610.
  Chloroacetic acid <=> Glycolate. Chloroacetic acid + H2O <=> Glycolate + Hydrochloric acid (R05287, EC 3.8.1.2, 3.8.1.3). Catalysed by 2-haloacid dehalogenase: ACMVPR_12245; haloacetate dehalogenase: ACMVPR_04725, ACMVPR_16615.
  cis-2-Chloro-4-carboxymethylenebut-2-en-1,4-olide <=> 2-Chloromaleylacetate. cis-2-Chloro-4-carboxymethylenebut-2-en-1,4-olide + H2O <=> 2-Chloromaleylacetate (R05511, EC 3.1.1.45). Catalysed by carboxymethylenebutenolidase: yghX.
  4-Chlorocatechol <=> 5-Chloro-2-hydroxymuconic semialdehyde. 4-Chlorocatechol + Oxygen <=> 5-Chloro-2-hydroxymuconic semialdehyde (R05406, EC 1.13.11.2). Catalysed by catechol 2,3-dioxygenase: ACMVPR_12700, ACMVPR_14535, ACMVPR_15065.
  Hydroxyatrazine <=> N-Isopropylammelide. Hydroxyatrazine + H2O <=> N-Isopropylammelide + Ethylamine (R05559, EC 3.5.4.43). Catalysed by hydroxydechloroatrazine ethylaminohydrolase: ACMVPR_13240.
  Biuret <=> Urea-1-carboxylate. Biuret + H2O <=> Urea-1-carboxylate + Ammonia (R05563, EC 3.5.1.84). Catalysed by biuret amidohydrolase: ACMVPR_21105.
  L-Allothreonine <=> Glycine. L-Allothreonine <=> Glycine + Acetaldehyde (R06171, EC 4.1.2.48). Catalysed by threonine aldolase: ACMVPR_14165.
  (R,R)-Tartaric acid <=> 2-Hydroxy-3-oxosuccinate. (R,R)-Tartaric acid + NAD+ <=> 2-Hydroxy-3-oxosuccinate + NADH + H+ (R06180, EC 1.1.1.93). Catalysed by tartrate dehydrogenase/decarboxylase / D-malate dehydrogenase: ACMVPR_16620, ACMVPR_16625.
  3-Fluoro-cis,cis-muconate <=> 4-Fluoromuconolactone (R08116, EC 5.5.1.1). Catalysed by muconate cycloisomerase: ACMVPR_15360.
  4-Fluoromuconolactone <=> 2-Maleylacetate. 4-Fluoromuconolactone + H2O <=> 2-Maleylacetate + Hydrofluoric acid (R08121, EC 3.1.1.45). Catalysed by carboxymethylenebutenolidase: yghX.
  Chlorophyll b <=> Chlorophyllide b. Chlorophyllide b + Phytyl diphosphate <=> Chlorophyll b + Diphosphate (R09067, EC 2.5.1.62). Catalysed by chlorophyll/bacteriochlorophyll a synthase: chlG.
  1D-chiro-Inositol <=> 1-Keto-D-chiro-inositol. 1D-chiro-Inositol + NAD+ <=> 1-Keto-D-chiro-inositol + NADH + H+ (R09951, EC 1.1.1.369). Catalysed by myo-inositol 2-dehydrogenase / D-chiro-inositol 1-dehydrogenase: iolG.
  1-Keto-D-chiro-inositol <=> 2,4,6/3,5-Pentahydroxycyclohexanone (R09952, EC 5.3.99.11). Catalysed by 2-keto-myo-inositol isomerase: ACMVPR_10140.
  Linamarin <=> Acetone cyanohydrin. Linamarin + H2O <=> Acetone cyanohydrin + beta-D-Glucose (R10040, EC 3.2.1.21). Catalysed by beta-glucosidase: ACMVPR_06340.
  (S)-2-Aminobutanoate <=> 2-Oxobutanoate. (S)-2-Aminobutanoate + 2-Oxoglutarate <=> 2-Oxobutanoate + L-Glutamate (R10991, EC 2.6.1.42). Catalysed by branched-chain amino acid aminotransferase: ACMVPR_09815, ACMVPR_12565, ACMVPR_14090, ACMVPR_14540.
  (S)-2-Aminobutanoate <=> gamma-L-Glutamyl-L-2-aminobutyrate. ATP + L-Glutamate + (S)-2-Aminobutanoate <=> ADP + Orthophosphate + gamma-L-Glutamyl-L-2-aminobutyrate (R10993, EC 6.3.2.2). Catalysed by glutamate---cysteine ligase: ACMVPR_15885.
  gamma-L-Glutamyl-L-2-aminobutyrate <=> Ophthalmate. ATP + gamma-L-Glutamyl-L-2-aminobutyrate + Glycine <=> ADP + Orthophosphate + Ophthalmate (R10994, EC 6.3.2.3). Catalysed by glutathione synthase: gshB.
  H. pylori KDO2-lipid IVA <=> Stearoyl-KDO2-lipid IVA. Octadecanoyl-[acyl-carrier protein] + H. pylori KDO2-lipid IVA <=> Stearoyl-KDO2-lipid IVA + Acyl-carrier protein (R12193, EC 2.3.1.-). Catalysed by Kdo2-lipid IVA lauroyltransferase/acyltransferase: ACMVPR_05270.
  Acyl-[acyl-carrier protein] <=> Acyl phosphate. Acyl-[acyl-carrier protein] + Orthophosphate <=> Acyl phosphate + Acyl-carrier protein (R12240, EC 2.3.1.274). Catalysed by phosphate acyltransferase: plsX (ACMVPR_06065).
  Daidzin <=> Daidzein. Daidzin + H2O <=> Daidzein + beta-D-Glucose (R13051, EC 3.2.1.21). Catalysed by beta-glucosidase: ACMVPR_06340.
  D-Cysteate <=> Pyruvate. D-Cysteate + H2O <=> Pyruvate + HSO3- + Ammonia (R13759). Catalysed by L-cysteate sulfo-lyase: ACMVPR_17965.
  Acyl-[acyl-carrier protein] + Malonyl-[acyl-carrier protein] <=> 3-Oxoacyl-[acyl-carrier protein] + CO2 + Acyl-carrier protein (R02768, EC 2.3.1.179, 2.3.1.41). Catalysed by 3-oxoacyl-[acyl-carrier-protein] synthase I: ACMVPR_21210; 3-oxoacyl-[acyl-carrier-protein] synthase II: fabF.
  Magnesium protoporphyrin monomethyl ester + S-Adenosyl-L-methionine + H2O <=> 13(1)-Hydroxy-magnesium-protoporphyrin IX 13-monomethyl ester + 5'-Deoxyadenosine + L-Methionine (R06268, EC 1.21.98.3). Catalysed by anaerobic magnesium-protoporphyrin IX monomethyl ester cyclase: bchE (ACMVPR_03770).
  13(1)-Hydroxy-magnesium-protoporphyrin IX 13-monomethyl ester + S-Adenosyl-L-methionine <=> 13(1)-Oxo-magnesium-protoporphyrin IX 13-monomethyl ester + 5'-Deoxyadenosine + L-Methionine (R06269, EC 1.21.98.3). Catalysed by anaerobic magnesium-protoporphyrin IX monomethyl ester cyclase: bchE.
  13(1)-Oxo-magnesium-protoporphyrin IX 13-monomethyl ester + S-Adenosyl-L-methionine <=> Divinylprotochlorophyllide + 5'-Deoxyadenosine + L-Methionine (R06270, EC 1.21.98.3). Catalysed by anaerobic magnesium-protoporphyrin IX monomethyl ester cyclase: bchE.

[Other genes on the map]
  ccoN (ACMVPR_13945): (GenBank) cytochrome-c oxidase, cbb3-type subunit I [K00404; EC 7.1.1.9]
  ccoO (ACMVPR_13940): (GenBank) cytochrome-c oxidase, cbb3-type subunit II [K00405]
  ccoP (ACMVPR_13930): (GenBank) cytochrome-c oxidase, cbb3-type subunit III [K00406]
  ACMVPR_13935: cbb3-type cytochrome c oxidase subunit 3 [K00407]
  petA (ACMVPR_14715): (GenBank) ubiquinol-cytochrome c reductase iron-sulfur subunit [K00411; EC 7.1.1.8]
  petB (ACMVPR_14720): (GenBank) cytochrome b [K00412]
  ACMVPR_14725: cytochrome c1 [K00413]
  cydX (ACMVPR_08565): (GenBank) cytochrome bd-I oxidase subunit CydX [K00424; EC 7.1.1.7]
  ACMVPR_08140: F0F1 ATP synthase subunit A [K02108]
  ACMVPR_14430: F0F1 ATP synthase subunit A [K02108]
  ACMVPR_08150: F0F1 ATP synthase subunit delta [K02109]
  ACMVPR_14415: F0F1 ATP synthase subunit B [K02109]
  ACMVPR_14420: F0F1 ATP synthase subunit B' [K02109]
  ACMVPR_08145: F0F1 ATP synthase subunit C [K02110]
  ACMVPR_14425: F0F1 ATP synthase subunit C [K02110]
  ACMVPR_08155: F0F1 ATP synthase subunit alpha [K02111; EC 7.1.2.2, 7.2.2.1]
  atpA (ACMVPR_19445): (GenBank) F0F1 ATP synthase subunit alpha [K02111; EC 7.1.2.2, 7.2.2.1]
  atpD (ACMVPR_08120): (GenBank) F0F1 ATP synthase subunit beta [K02112; EC 7.1.2.2, 7.2.2.1]
  atpD (ACMVPR_19455): (GenBank) F0F1 ATP synthase subunit beta [K02112; EC 7.1.2.2, 7.2.2.1]
  ACMVPR_19440: F0F1 ATP synthase subunit delta [K02113]
  ACMVPR_08125: F0F1 ATP synthase subunit epsilon [K02114]
  ACMVPR_19460: F0F1 ATP synthase subunit epsilon [K02114]
  ACMVPR_08160: F0F1 ATP synthase subunit gamma [K02115]
  ACMVPR_19450: F0F1 ATP synthase subunit gamma [K02115]
  ACMVPR_11085: cytochrome c oxidase assembly protein [K02258]
  ctaD (ACMVPR_10710): (GenBank) cytochrome c oxidase subunit I [K02274; EC 7.1.1.9]
  coxB (ACMVPR_11070): (GenBank) cytochrome c oxidase subunit II [K02275; EC 7.1.1.9]
  ACMVPR_11090: cytochrome c oxidase subunit 3 [K02276; EC 7.1.1.9]
  ACMVPR_09985: RbsD/FucU family protein [K02431; EC 5.1.3.29]
  ACMVPR_01775: peptidoglycan D,D-transpeptidase FtsI family protein [K03587; EC 3.4.16.4]
  mtgA (ACMVPR_18860): (GenBank) monofunctional biosynthetic peptidoglycan transglycosylase [K03814; EC 2.4.99.28]
  ACMVPR_04775: penicillin-binding protein 1A [K05366; EC 2.4.99.28, 3.4.16.4]
  mrdA (ACMVPR_20685): (GenBank) penicillin-binding protein 2 [K05515; EC 3.4.16.4]
  ACMVPR_10630: D-alanyl-D-alanine carboxypeptidase family protein [K07258; EC 3.4.16.4]
  dacB (ACMVPR_12150): (GenBank) D-alanyl-D-alanine carboxypeptidase/D-alanyl-D-alanine-endopeptidase [K07259; EC 3.4.16.4, 3.4.21.-]
  ACMVPR_00280: c-type cytochrome [K08738]
  ACMVPR_06595: c-type cytochrome [K08738]
  ACMVPR_12850: c-type cytochrome [K08738]
  ACMVPR_13775: c-type cytochrome [K08738]
  ACMVPR_17075: c-type cytochrome [K08738]
  ligM (ACMVPR_03615): (GenBank) vanillate/3-O-methylgallate O-demethylase [K15066; EC 2.1.1.341]
  ACMVPR_21420: LLM class flavin-dependent oxidoreductase [K26058; EC 1.14.14.181]

[Modules complete in this genome]
  Valine/isoleucine biosynthesis, pyruvate => valine / 2-oxobutanoate => isoleucine (M00019)
  Serine biosynthesis, glycerate-3P => serine (M00020)
  Cysteine biosynthesis, serine => cysteine (M00021)
  Tryptophan biosynthesis, chorismate => tryptophan (M00023)
  Fumarate reductase, prokaryotes (M00150)
  C10-C20 isoprenoid biosynthesis, bacteria (M00364)
  Ornithine biosynthesis, glutamate => ornithine (M00028)
  Pyrimidine degradation, uracil => beta-alanine, thymine => 3-aminoisobutanoate (M00046)
  De novo purine biosynthesis, PRPP + glutamine => IMP (M00048)
  Adenine ribonucleotide biosynthesis, IMP => ADP,ATP (M00049)
  Pyrimidine ribonucleotide biosynthesis, UMP => UDP/UTP,CDP/CTP (M00052)
  Cytochrome c oxidase, cbb3-type (M00156)
  Polyamine biosynthesis, arginine => ornithine => putrescine (M00134)
  beta-Oxidation, acyl-CoA synthesis (M00086)
  Glucuronate degradation, glucuronate => pyruvate + glyceraldehyde-3P (M00061)
  C1-unit interconversion, prokaryotes (M00140)
  Cytochrome bd ubiquinol oxidase (M00153)
  Histidine degradation, histidine => N-formiminoglutamate => glutamate (M00045)
  NADH:quinone oxidoreductase, prokaryotes (M00144)
  Succinate dehydrogenase, prokaryotes (M00149)
  Citrate cycle, second carbon oxidation, 2-oxoglutarate => oxaloacetate (M00011)
  Glycolysis, core module involving three-carbon compounds (M00002)
  Gluconeogenesis, oxaloacetate => fructose-6P (M00003)
  PRPP biosynthesis, ribose-5P => PRPP (M00005)
  Glutathione biosynthesis, glutamate => glutathione (M00118)
  Pentose phosphate pathway, non-oxidative phase, fructose-6P => ribose-5P (M00007)
  Entner-Doudoroff pathway, glucose-6P => glyceraldehyde-3P + pyruvate (M00008)
  Proline biosynthesis, glutamate => proline (M00015)
  Lysine biosynthesis, succinyl-DAP pathway, aspartate => lysine (M00016)
  Methionine biosynthesis, aspartate => homoserine => methionine (M00017)
  Coenzyme A biosynthesis, pantothenate => CoA (M00120)
  Ethylmalonyl pathway (M00373)
  Lycopene biosynthesis, geranylgeranyl-PP => lycopene (M00097)
  Propanoyl-CoA metabolism, propanoyl-CoA => succinyl-CoA (M00741)
  Cytochrome bc1 complex respiratory unit (M00151)
  Cytochrome c oxidase, prokaryotes (M00155)
  UDP-Glc biosynthesis, Glc => UDP-Glc (M00549)
  Betaine biosynthesis, choline => betaine (M00555)
  Glycine cleavage system (M00621)
  Assimilatory nitrate reduction, nitrate => ammonia (M00531)
  Sulfur oxidation, SOX system, thiosulfate => sulfate (M00595)
  Isoleucine biosynthesis, threonine => 2-oxobutanoate => isoleucine (M00570)
  F-type ATPase, prokaryotes and chloroplasts (M00157)
  Phosphate acetyltransferase-acetate kinase pathway, acetyl-CoA => acetate (M00579)
  Leucine biosynthesis, 2-oxoisovalerate => 2-oxoisocaproate (M00432)
  Fatty acid biosynthesis, initiation (M00082)
  Fatty acid biosynthesis, elongation (M00083)
  Pyruvate oxidation, pyruvate => acetyl-CoA (M00307)
  Semi-phosphorylative Entner-Doudoroff pathway, gluconate => glycerate-3P (M00308)
  Phosphatidylethanolamine (PE) biosynthesis, PA => PS => PE (M00093)
  CAM (Crassulacean acid metabolism), light (M00169)
  Heme biosynthesis, animals and fungi, glycine => heme (M00868)
  Arginine biosynthesis, ornithine => arginine (M00844)
  Glycogen biosynthesis, glucose-1P => glycogen/starch (M00854)
  Lipoic acid biosynthesis, plants and bacteria, octanoyl-ACP => dihydrolipoyl-E2/H (M00881)
  Molybdenum cofactor biosynthesis, GTP => molybdenum cofactor (M00880)
  Proline degradation, proline => glutamate (M00970)
  Guanine ribonucleotide degradation, GMP => Urate (M00959)
  UDP-GlcNAc biosynthesis, prokaryotes, Fru-6P => UDP-GlcNAc (M00909)
  Adenine ribonucleotide degradation, AMP => Urate (M00958)
  UDP-MurNAc biosynthesis, Fru-6P => UDP-MurNAc (M00995)
  Spirilloxanthin biosynthesis, bacteria, lycopene => spirilloxanthin (M01039)
  Dimethylsulfoniopropionate (DMSP) degradation, demethylation pathway, DMSP => methanethiol (M00990)
  UDP-GlcA/GalA biosynthesis, UDP-Glc => UDP-GlcA => UDP-GalA (M00999)
